One subsystem of ER (cumbof/muODE), a genome-scale metabolic model of an organism or community that the file does not name: 3 reactions.

1. Glutathione:protein-disulfide oxidoreductase, EC 1.8.4.2
   2 GSH + Insulin ⇌ Oxidized glutathione + Insulin dithiol  (cytosol)

2. Glutathione:protein-disulfide oxidoreductase, EC 1.8.4.2
   Oxidized glutathione + Protein dithiol ⇌ 2 GSH + Protein disulfide  (cytosol)

3. glutaredoxin reductase, EC 1.8.4.2
   2 GSH + glutaredoxin (oxidized) ⇌ Oxidized glutathione + glutaredoxin (reduced)  (cytosol)

Subsystem: glutathione-glutaredoxin redox reactions